Biosynthesis of amino acids - Mycobacterium paraintracellulare
KEGG pathway mir01230
Organism: Mycobacterium paraintracellulare (Prokaryotes > Bacteria > Actinomycetota > Mycobacterium)
Projected from a reference pathway through KEGG orthologs, so not all of it need apply to this organism.
Class: Pathway map

This map presents a modular architecture of the biosynthesis pathways of twenty amino acids, which may be viewed as consisting of the core part and its extensions. The core part is the KEGG module for conversion of three-carbon compounds from glyceraldehyde-3P to pyruvate, together with the pathways around serine and glycine. This KEGG module is the most conserved one in the KEGG MODULE database and is found in almost all the completely sequenced genomes. The extensions are the pathways containing the reaction modules RM001, RM033, RM032, and RM002 for biosynthesis of branched-chain amino acids (left) and basic amino acids (bottom), and the pathways for biosynthesis of histidine and aromatic amino acids (top right). It is interesting to note that the so-called essential amino acids that cannot be synthesized in human and other organisms generally appear in these extensions. Furthermore, the bottom extension of basic amino acids appears to be most divergent containing multiple pathways for lysine biosynthesis and multiple gene sets for arginine biosynthesis.

[Valine/isoleucine biosynthesis, pyruvate => valine / 2-oxobutanoate => isoleucine (module M00019, complete in this genome)]
(1) Pyruvate => (S)-2-Acetolactate. (S)-2-Acetolactate + CO2 <=> 2 Pyruvate (R00226, EC 2.2.1.6). Catalysed by acetolactate synthase I/II/III large subunit: OCQ_05720, OCQ_37460, OCQ_37910, OCQ_44260, OCQ_49490, OCQ_51310; acetolactate synthase I/III small subunit: OCQ_37900.
(2) (S)-2-Acetolactate <=> 3-Hydroxy-3-methyl-2-oxobutanoic acid (R05071, EC 1.1.1.86). Catalysed by ketol-acid reductoisomerase: OCQ_37890.
(3) 3-Hydroxy-3-methyl-2-oxobutanoic acid => (R)-2,3-Dihydroxy-3-methylbutanoate. (R)-2,3-Dihydroxy-3-methylbutanoate + NADP+ <=> 3-Hydroxy-3-methyl-2-oxobutanoic acid + NADPH + H+ (R04440, EC 1.1.1.86). Catalysed by ketol-acid reductoisomerase: OCQ_37890.
* Alternative to steps 2-3: (S)-2-Acetolactate => (R)-2,3-Dihydroxy-3-methylbutanoate. (R)-2,3-Dihydroxy-3-methylbutanoate + NADP+ <=> (S)-2-Acetolactate + NADPH + H+ (R04439, EC 1.1.1.86). Catalysed by ketol-acid reductoisomerase: OCQ_37890.
(4) (R)-2,3-Dihydroxy-3-methylbutanoate => 3-Methyl-2-oxobutanoic acid. (R)-2,3-Dihydroxy-3-methylbutanoate <=> 3-Methyl-2-oxobutanoic acid + H2O (R04441, EC 4.2.1.9). Catalysed by dihydroxy-acid dehydratase: OCQ_50080.
(5) 3-Methyl-2-oxobutanoic acid <=> L-Valine. L-Valine + 2-Oxoglutarate <=> 3-Methyl-2-oxobutanoic acid + L-Glutamate (R01214, EC 2.6.1.42). Catalysed by branched-chain amino acid aminotransferase: OCQ_21410.
(6) New starting compound: 2-Oxobutanoate => (S)-2-Aceto-2-hydroxybutanoate. Pyruvate + 2-Oxobutanoate <=> (S)-2-Aceto-2-hydroxybutanoate + CO2 (R08648, EC 2.2.1.6). Catalysed by acetolactate synthase I/II/III large subunit: OCQ_05720, OCQ_37460, OCQ_37910, OCQ_44260, OCQ_49490, OCQ_51310; acetolactate synthase I/III small subunit: OCQ_37900.
(7) (S)-2-Aceto-2-hydroxybutanoate <=> (R)-3-Hydroxy-3-methyl-2-oxopentanoate (R05069, EC 1.1.1.86). Catalysed by ketol-acid reductoisomerase: OCQ_37890.
(8) (R)-3-Hydroxy-3-methyl-2-oxopentanoate => (R)-2,3-Dihydroxy-3-methylpentanoate. (R)-2,3-Dihydroxy-3-methylpentanoate + NADP+ <=> (R)-3-Hydroxy-3-methyl-2-oxopentanoate + NADPH + H+ (R05068, EC 1.1.1.86). Catalysed by ketol-acid reductoisomerase: OCQ_37890.
(9) (R)-2,3-Dihydroxy-3-methylpentanoate => (S)-3-Methyl-2-oxopentanoic acid. (R)-2,3-Dihydroxy-3-methylpentanoate <=> (S)-3-Methyl-2-oxopentanoic acid + H2O (R05070, EC 4.2.1.9). Catalysed by dihydroxy-acid dehydratase: OCQ_50080.
(10) (S)-3-Methyl-2-oxopentanoic acid <=> L-Isoleucine. L-Isoleucine + 2-Oxoglutarate <=> (S)-3-Methyl-2-oxopentanoic acid + L-Glutamate (R02199, EC 2.6.1.42). Catalysed by branched-chain amino acid aminotransferase: OCQ_21410.

[Lysine biosynthesis, succinyl-DAP pathway, aspartate => lysine (module M00016, complete in this genome)]
(1) L-Aspartate => 4-Phospho-L-aspartate. ATP + L-Aspartate <=> ADP + 4-Phospho-L-aspartate (R00480, EC 2.7.2.4). Catalysed by aspartate kinase: OCQ_03480.
(2) 4-Phospho-L-aspartate => L-Aspartate 4-semialdehyde. L-Aspartate 4-semialdehyde + Orthophosphate + NADP+ <=> 4-Phospho-L-aspartate + NADPH + H+ (R02291, EC 1.2.1.11). Catalysed by aspartate-semialdehyde dehydrogenase: OCQ_03490.
(3) L-Aspartate 4-semialdehyde => (2S,4S)-4-Hydroxy-2,3,4,5-tetrahydrodipicolinate. L-Aspartate 4-semialdehyde + Pyruvate <=> (2S,4S)-4-Hydroxy-2,3,4,5-tetrahydrodipicolinate + H2O (R10147, EC 4.3.3.7). Catalysed by 4-hydroxy-tetrahydrodipicolinate synthase: OCQ_14210, OCQ_33980, OCQ_35940.
(4) (2S,4S)-4-Hydroxy-2,3,4,5-tetrahydrodipicolinate => 2,3,4,5-Tetrahydrodipicolinate. 2,3,4,5-Tetrahydrodipicolinate + NAD+ + H2O <=> (2S,4S)-4-Hydroxy-2,3,4,5-tetrahydrodipicolinate + NADH + H+ (R04198, EC 1.17.1.8). Catalysed by 4-hydroxy-tetrahydrodipicolinate reductase: OCQ_36100, OCQ_36120. Alternatively: 2,3,4,5-Tetrahydrodipicolinate + NADP+ + H2O <=> (2S,4S)-4-Hydroxy-2,3,4,5-tetrahydrodipicolinate + NADPH + H+ (R04199, EC 1.17.1.8). Catalysed by 4-hydroxy-tetrahydrodipicolinate reductase: OCQ_36100, OCQ_36120.
(5) 2,3,4,5-Tetrahydrodipicolinate => N-Succinyl-2-L-amino-6-oxoheptanedioate. Succinyl-CoA + 2,3,4,5-Tetrahydrodipicolinate + H2O <=> CoA + N-Succinyl-2-L-amino-6-oxoheptanedioate (R04365, EC 2.3.1.117). Catalysed by 2,3,4,5-tetrahydropyridine-2,6-dicarboxylate N-succinyltransferase: OCQ_12520.
(6) N-Succinyl-2-L-amino-6-oxoheptanedioate => N-Succinyl-LL-2,6-diaminoheptanedioate. N-Succinyl-LL-2,6-diaminoheptanedioate + 2-Oxoglutarate <=> N-Succinyl-2-L-amino-6-oxoheptanedioate + L-Glutamate (R04475, EC 2.6.1.17). Catalysed by acetylornithine/N-succinyldiaminopimelate aminotransferase: OCQ_30180; N-succinyldiaminopimelate aminotransferase: OCQ_08600.
(7) N-Succinyl-LL-2,6-diaminoheptanedioate => LL-2,6-Diaminoheptanedioate. N-Succinyl-LL-2,6-diaminoheptanedioate + H2O <=> Succinate + LL-2,6-Diaminoheptanedioate (R02734, EC 3.5.1.18). Catalysed by succinyl-diaminopimelate desuccinylase: OCQ_12550.
(8) LL-2,6-Diaminoheptanedioate <=> meso-2,6-Diaminoheptanedioate (R02735, EC 5.1.1.7). Catalysed by diaminopimelate epimerase: OCQ_35680.
(9) meso-2,6-Diaminoheptanedioate => L-Lysine. meso-2,6-Diaminoheptanedioate <=> L-Lysine + CO2 (R00451, EC 4.1.1.20). Catalysed by diaminopimelate decarboxylase: OCQ_10580, OCQ_13400.

[Methionine biosynthesis, aspartate => homoserine => methionine (module M00017, complete in this genome)]
(1) L-Aspartate => 4-Phospho-L-aspartate. Reaction R00480 (OCQ_03480), as in step 1 of module M00016.
(2) 4-Phospho-L-aspartate => L-Aspartate 4-semialdehyde. Reaction R02291 (OCQ_03490), as in step 2 of module M00016.
(3) L-Aspartate 4-semialdehyde => L-Homoserine. L-Homoserine + NAD+ <=> L-Aspartate 4-semialdehyde + NADH + H+ (R01773, EC 1.1.1.3). Catalysed by homoserine dehydrogenase: OCQ_13410. Alternatively: L-Homoserine + NADP+ <=> L-Aspartate 4-semialdehyde + NADPH + H+ (R01775, EC 1.1.1.3). Catalysed by homoserine dehydrogenase: OCQ_13410.
(4) L-Homoserine => O-Succinyl-L-homoserine. Succinyl-CoA + L-Homoserine <=> CoA + O-Succinyl-L-homoserine (R01777, EC 2.3.1.46). Catalysed by homoserine O-acetyltransferase/O-succinyltransferase: OCQ_43090.
(5) O-Succinyl-L-homoserine => L-Cystathionine. O-Succinyl-L-homoserine + L-Cysteine <=> L-Cystathionine + Succinate (R03260, EC 2.5.1.48). Catalysed by cystathionine gamma-synthase: OCQ_11110.
(6) From the product of step 3: L-Homoserine => O-Phospho-L-homoserine. ATP + L-Homoserine <=> ADP + O-Phospho-L-homoserine (R01771, EC 2.7.1.39). Catalysed by homoserine kinase: OCQ_13430.
(7) O-Phospho-L-homoserine => L-Cystathionine. Reaction R13363. No gene is listed for this step.
(8) L-Cystathionine => L-Homocysteine. L-Cystathionine + H2O <=> L-Homocysteine + Ammonia + Pyruvate (R01286, EC 4.4.1.13). Catalysed by cysteine-S-conjugate beta-lyase: OCQ_19840.
(9) L-Homocysteine => L-Methionine. 5-Methyltetrahydrofolate + L-Homocysteine <=> Tetrahydrofolate + L-Methionine (R00946, EC 2.1.1.13). Catalysed by 5-methyltetrahydrofolate--homocysteine methyltransferase: OCQ_22340. Alternatively: 5-Methyltetrahydropteroyltri-L-glutamate + L-Homocysteine <=> Tetrahydropteroyltri-L-glutamate + L-Methionine (R04405, EC 2.1.1.14). Catalysed by 5-methyltetrahydropteroyltriglutamate--homocysteine methyltransferase: OCQ_11670.

[Histidine biosynthesis, PRPP => histidine (module M00026, complete in this genome)]
(1) 5-Phospho-alpha-D-ribose 1-diphosphate => 1-(5-Phospho-D-ribosyl)-ATP. 1-(5-Phospho-D-ribosyl)-ATP + Diphosphate <=> ATP + 5-Phospho-alpha-D-ribose 1-diphosphate (R01071, EC 2.4.2.17). Catalysed by ATP phosphoribosyltransferase: OCQ_22470.
(2) 1-(5-Phospho-D-ribosyl)-ATP => Phosphoribosyl-AMP. 1-(5-Phospho-D-ribosyl)-ATP + H2O <=> Phosphoribosyl-AMP + Diphosphate (R04035, EC 3.6.1.31). Catalysed by phosphoribosyl-ATP pyrophosphohydrolase: OCQ_22460.
(3) Phosphoribosyl-AMP => 5-(5-Phospho-D-ribosylaminoformimino)-1-(5-phosphoribosyl)-imidazole-4-carboxamide. Phosphoribosyl-AMP + H2O <=> 5-(5-Phospho-D-ribosylaminoformimino)-1-(5-phosphoribosyl)-imidazole-4-carboxamide (R04037, EC 3.5.4.19). Catalysed by phosphoribosyl-AMP cyclohydrolase: OCQ_30890.
(4) 5-(5-Phospho-D-ribosylaminoformimino)-1-(5-phosphoribosyl)-imidazole-4-carboxamide <=> N-(5'-Phospho-D-1'-ribulosylformimino)-5-amino-1-(5''-phospho-D-ribosyl)-4-imidazolecarboxamide (R04640, EC 5.3.1.16). Catalysed by phosphoribosyl isomerase A: OCQ_30920.
(5) N-(5'-Phospho-D-1'-ribulosylformimino)-5-amino-1-(5''-phospho-D-ribosyl)-4-imidazolecarboxamide => D-erythro-1-(Imidazol-4-yl)glycerol 3-phosphate. N-(5'-Phospho-D-1'-ribulosylformimino)-5-amino-1-(5''-phospho-D-ribosyl)-4-imidazolecarboxamide + L-Glutamine <=> D-erythro-1-(Imidazol-4-yl)glycerol 3-phosphate + 1-(5'-Phosphoribosyl)-5-amino-4-imidazolecarboxamide + L-Glutamate (R04558, EC 4.3.2.10). Catalysed by imidazole glycerol-phosphate synthase subunit HisF: OCQ_30900; imidazole glycerol-phosphate synthase subunit HisH: OCQ_30930.
(6) D-erythro-1-(Imidazol-4-yl)glycerol 3-phosphate => 3-(Imidazol-4-yl)-2-oxopropyl phosphate. D-erythro-1-(Imidazol-4-yl)glycerol 3-phosphate <=> 3-(Imidazol-4-yl)-2-oxopropyl phosphate + H2O (R03457, EC 4.2.1.19). Catalysed by imidazoleglycerol-phosphate dehydratase: OCQ_30940.
(7) 3-(Imidazol-4-yl)-2-oxopropyl phosphate => L-Histidinol phosphate. L-Histidinol phosphate + 2-Oxoglutarate <=> 3-(Imidazol-4-yl)-2-oxopropyl phosphate + L-Glutamate (R03243, EC 2.6.1.9). Catalysed by histidinol-phosphate aminotransferase: OCQ_02550, OCQ_21050, OCQ_30950, OCQ_44230.
(8) L-Histidinol phosphate => L-Histidinol. L-Histidinol phosphate + H2O <=> L-Histidinol + Orthophosphate (R03013, EC 3.1.3.15). Catalysed by histidinol-phosphatase: OCQ_39840.
(9) L-Histidinol => L-Histidinal. L-Histidinol + NAD+ <=> L-Histidinal + NADH + H+ (R03012, EC 1.1.1.23). Catalysed by histidinol dehydrogenase: OCQ_30960.
(10) L-Histidinal => L-Histidine. L-Histidinal + H2O + NAD+ <=> L-Histidine + NADH + H+ (R01163, EC 1.1.1.23). Catalysed by histidinol dehydrogenase: OCQ_30960.

[Glycolysis, core module involving three-carbon compounds (module M00002, complete in this genome)]
(1) Glycerone phosphate <=> D-Glyceraldehyde 3-phosphate. D-Glyceraldehyde 3-phosphate <=> Glycerone phosphate (R01015, EC 5.3.1.1). Catalysed by triosephosphate isomerase (TIM): OCQ_33000.
(2) D-Glyceraldehyde 3-phosphate <=> 3-Phospho-D-glyceroyl phosphate. D-Glyceraldehyde 3-phosphate + Orthophosphate + NAD+ <=> 3-Phospho-D-glyceroyl phosphate + NADH + H+ (R01061, EC 1.2.1.12). Catalysed by glyceraldehyde 3-phosphate dehydrogenase (phosphorylating): OCQ_33020.
(3) 3-Phospho-D-glyceroyl phosphate <=> 3-Phospho-D-glycerate. ATP + 3-Phospho-D-glycerate <=> ADP + 3-Phospho-D-glyceroyl phosphate (R01512, EC 2.7.2.3). Catalysed by phosphoglycerate kinase: OCQ_33010.
(4) 3-Phospho-D-glycerate <=> 2-Phospho-D-glycerate. 2-Phospho-D-glycerate <=> 3-Phospho-D-glycerate (R01518, EC 5.4.2.11). Catalysed by 2,3-bisphosphoglycerate-dependent phosphoglycerate mutase: OCQ_46590.
(5) 2-Phospho-D-glycerate <=> Phosphoenolpyruvate. 2-Phospho-D-glycerate <=> Phosphoenolpyruvate + H2O (R00658, EC 4.2.1.11). Catalysed by enolase 1/2/3: OCQ_10620.
(6) Phosphoenolpyruvate => Pyruvate. ATP + Pyruvate <=> ADP + Phosphoenolpyruvate (R00200, EC 2.7.1.40). Catalysed by pyruvate kinase: OCQ_30790.

[Ornithine biosynthesis, glutamate => ornithine (module M00028, complete in this genome)]
(1) L-Glutamate => N-Acetyl-L-glutamate. Acetyl-CoA + L-Glutamate <=> CoA + N-Acetyl-L-glutamate (R00259, EC 2.3.1.1). Catalysed by amino-acid N-acetyltransferase: OCQ_35880; glutamate N-acetyltransferase / amino-acid N-acetyltransferase: OCQ_30200; N-acetylglutamate synthase: OCQ_47340.
(2) N-Acetyl-L-glutamate => N-Acetyl-L-glutamate 5-phosphate. ATP + N-Acetyl-L-glutamate <=> ADP + N-Acetyl-L-glutamate 5-phosphate (R02649, EC 2.7.2.8). Catalysed by acetylglutamate kinase: OCQ_30190.
(3) N-Acetyl-L-glutamate 5-phosphate => N-Acetyl-L-glutamate 5-semialdehyde. N-Acetyl-L-glutamate 5-semialdehyde + Orthophosphate + NADP+ <=> N-Acetyl-L-glutamate 5-phosphate + NADPH + H+ (R03443, EC 1.2.1.38). Catalysed by N-acetyl-gamma-glutamyl-phosphate reductase: OCQ_30210.
(4) N-Acetyl-L-glutamate 5-semialdehyde => N-Acetylornithine. N-Acetylornithine + 2-Oxoglutarate <=> N-Acetyl-L-glutamate 5-semialdehyde + L-Glutamate (R02283, EC 2.6.1.11). Catalysed by acetylornithine/N-succinyldiaminopimelate aminotransferase: OCQ_30180.
(5) N-Acetylornithine => L-Ornithine. N-Acetylornithine + L-Glutamate <=> L-Ornithine + N-Acetyl-L-glutamate (R02282, EC 2.3.1.35). Catalysed by glutamate N-acetyltransferase / amino-acid N-acetyltransferase: OCQ_30200.

[Pentose phosphate pathway, non-oxidative phase, fructose-6P => ribose-5P (module M00007, complete in this genome)]
(1) D-Fructose 6-phosphate + D-Glyceraldehyde 3-phosphate <=> D-Erythrose 4-phosphate + D-Xylulose 5-phosphate (R01067, EC 2.2.1.1). Catalysed by transketolase: OCQ_32900.
(2) D-Erythrose 4-phosphate + D-Fructose 6-phosphate <=> Sedoheptulose 7-phosphate + D-Glyceraldehyde 3-phosphate. Sedoheptulose 7-phosphate + D-Glyceraldehyde 3-phosphate <=> D-Erythrose 4-phosphate + D-Fructose 6-phosphate (R08575, EC 2.2.1.2). Catalysed by transaldolase: OCQ_32620, OCQ_32910.
(3) Sedoheptulose 7-phosphate + D-Glyceraldehyde 3-phosphate <=> D-Ribose 5-phosphate + D-Xylulose 5-phosphate (R01641, EC 2.2.1.1). Catalysed by transketolase: OCQ_32900.
(4) D-Xylulose 5-phosphate <=> D-Ribulose 5-phosphate. D-Ribulose 5-phosphate <=> D-Xylulose 5-phosphate (R01529, EC 5.1.3.1). Catalysed by ribulose-phosphate 3-epimerase: OCQ_33310.
(5) D-Ribulose 5-phosphate <=> D-Ribose 5-phosphate. D-Ribose 5-phosphate <=> D-Ribulose 5-phosphate (R01056, EC 5.3.1.6). Catalysed by ribose 5-phosphate isomerase B: OCQ_15320.

[Serine biosynthesis, glycerate-3P => serine (module M00020, complete in this genome)]
(1) 3-Phospho-D-glycerate <=> 3-Phosphonooxypyruvate. 3-Phospho-D-glycerate + NAD+ <=> 3-Phosphonooxypyruvate + NADH + H+ (R01513, EC 1.1.1.95). Catalysed by D-3-phosphoglycerate dehydrogenase / 2-oxoglutarate reductase: OCQ_18030, OCQ_37860, OCQ_44400.
(2) 3-Phosphonooxypyruvate <=> O-Phospho-L-serine. O-Phospho-L-serine + 2-Oxoglutarate <=> 3-Phosphonooxypyruvate + L-Glutamate (R04173, EC 2.6.1.52). Catalysed by phosphoserine aminotransferase: OCQ_08960.
(3) O-Phospho-L-serine => L-Serine. O-Phospho-L-serine + H2O <=> L-Serine + Orthophosphate (R00582, EC 3.1.3.3). Catalysed by phosphoserine phosphatase: OCQ_38550.

[Citrate cycle, first carbon oxidation, oxaloacetate => 2-oxoglutarate (module M00010, complete in this genome)]
(1) Oxaloacetate + Acetyl-CoA => Citrate. Citrate + CoA <=> Acetyl-CoA + H2O + Oxaloacetate (R00351, EC 2.3.3.1, 2.3.3.5). Catalysed by citrate synthase: OCQ_09000, OCQ_09040; 2-methylcitrate synthase: OCQ_02990.
(2) Citrate => Isocitrate. Citrate <=> cis-Aconitate + H2O (R01325, EC 4.2.1.3). Catalysed by aconitate hydratase A / 2-methylisocitrate dehydratase: OCQ_18260, OCQ_32180. Then: Isocitrate <=> cis-Aconitate + H2O (R01900, EC 4.2.1.3). Catalysed by aconitate hydratase A / 2-methylisocitrate dehydratase: OCQ_18260, OCQ_32180. Alternatively: Citrate <=> Isocitrate (R01324, EC 4.2.1.3). Catalysed by aconitate hydratase A / 2-methylisocitrate dehydratase: OCQ_18260, OCQ_32180.
(3) Isocitrate => 2-Oxoglutarate. Isocitrate + NADP+ <=> Oxalosuccinate + NADPH + H+ (R01899, EC 1.1.1.42). Catalysed by isocitrate dehydrogenase: OCQ_43060, OCQ_43070. Then: Oxalosuccinate <=> 2-Oxoglutarate + CO2 (R00268, EC 1.1.1.42). Catalysed by isocitrate dehydrogenase: OCQ_43060, OCQ_43070. Alternatively: Isocitrate + NADP+ <=> 2-Oxoglutarate + CO2 + NADPH + H+ (R00267, EC 1.1.1.42). Catalysed by isocitrate dehydrogenase: OCQ_43060, OCQ_43070.

[Proline biosynthesis, glutamate => proline (module M00015, complete in this genome)]
(1) L-Glutamate => L-Glutamyl 5-phosphate. ATP + L-Glutamate <=> ADP + L-Glutamyl 5-phosphate (R00239, EC 2.7.2.11). Catalysed by glutamate 5-kinase: OCQ_15550.
(2) L-Glutamyl 5-phosphate => L-Glutamate 5-semialdehyde. L-Glutamate 5-semialdehyde + Orthophosphate + NADP+ <=> L-Glutamyl 5-phosphate + NADPH + H+ (R03313, EC 1.2.1.41). Catalysed by glutamate-5-semialdehyde dehydrogenase: OCQ_15650.
(3) L-Glutamate 5-semialdehyde => (S)-1-Pyrroline-5-carboxylate. L-Glutamate 5-semialdehyde <=> (S)-1-Pyrroline-5-carboxylate + H2O (R03314). Non-enzymatic.
(4) (S)-1-Pyrroline-5-carboxylate => L-Proline. L-Proline + NADP+ <=> (S)-1-Pyrroline-5-carboxylate + NADPH + H+ (R01251, EC 1.5.1.2). Catalysed by pyrroline-5-carboxylate reductase: OCQ_46510.

[Arginine biosynthesis, ornithine => arginine (module M00844, complete in this genome)]
(1) Carbamoyl phosphate + L-Ornithine => L-Citrulline. Carbamoyl phosphate + L-Ornithine <=> Orthophosphate + L-Citrulline (R01398, EC 2.1.3.3). Catalysed by ornithine carbamoyltransferase: OCQ_30170.
(2) L-Citrulline + L-Aspartate => N-(L-Arginino)succinate. ATP + L-Citrulline + L-Aspartate <=> AMP + Diphosphate + N-(L-Arginino)succinate (R01954, EC 6.3.4.5). Catalysed by argininosuccinate synthase: OCQ_30150.
(3) N-(L-Arginino)succinate => L-Arginine + Fumarate. N-(L-Arginino)succinate <=> Fumarate + L-Arginine (R01086, EC 4.3.2.1). Catalysed by argininosuccinate lyase: OCQ_30140.

[Cysteine biosynthesis, homocysteine + serine => cysteine (module M00338, complete in this genome)]
(1) L-Serine + L-Homocysteine => L-Cystathionine. L-Serine + L-Homocysteine <=> L-Cystathionine + H2O (R01290, EC 4.2.1.22). Catalysed by cystathionine beta-synthase: OCQ_11090.
(2) L-Cystathionine => L-Cysteine. L-Cystathionine + H2O <=> L-Cysteine + Ammonia + 2-Oxobutanoate (R01001, EC 4.4.1.1). Catalysed by cystathionine gamma-lyase: OCQ_38070.

[Shikimate pathway, phosphoenolpyruvate + erythrose-4P => chorismate (module M00022, partly present)]
(1) Phosphoenolpyruvate + D-Erythrose 4-phosphate => 2-Dehydro-3-deoxy-D-arabino-heptonate 7-phosphate. Phosphoenolpyruvate + D-Erythrose 4-phosphate + H2O <=> 2-Dehydro-3-deoxy-D-arabino-heptonate 7-phosphate + Orthophosphate (R01826, EC 2.5.1.54). Catalysed by 3-deoxy-7-phosphoheptulonate synthase: OCQ_18590, OCQ_21740.
(2) 2-Dehydro-3-deoxy-D-arabino-heptonate 7-phosphate => 3-Dehydroquinate. 2-Dehydro-3-deoxy-D-arabino-heptonate 7-phosphate <=> 3-Dehydroquinate + Orthophosphate (R03083, EC 4.2.3.4). Catalysed by 3-dehydroquinate synthase: OCQ_33700.
(3) 3-Dehydroquinate => 3-Dehydroshikimate. 3-Dehydroquinate <=> 3-Dehydroshikimate + H2O (R03084, EC 4.2.1.10). Catalysed by 3-dehydroquinate dehydratase II: OCQ_33690.
(4) 3-Dehydroshikimate => Shikimate. Reaction R02413. No gene is listed for this step.
(5) Shikimate => Shikimate 3-phosphate. ATP + Shikimate <=> ADP + Shikimate 3-phosphate (R02412, EC 2.7.1.71). Catalysed by shikimate kinase: OCQ_33710.
(6) Shikimate 3-phosphate => 5-O-(1-Carboxyvinyl)-3-phosphoshikimate. Phosphoenolpyruvate + Shikimate 3-phosphate <=> Orthophosphate + 5-O-(1-Carboxyvinyl)-3-phosphoshikimate (R03460, EC 2.5.1.19). Catalysed by 3-phosphoshikimate 1-carboxyvinyltransferase: OCQ_41550.
(7) 5-O-(1-Carboxyvinyl)-3-phosphoshikimate => Chorismate. 5-O-(1-Carboxyvinyl)-3-phosphoshikimate <=> Chorismate + Orthophosphate (R01714, EC 4.2.3.5). Catalysed by chorismate synthase: OCQ_33720.

[Tryptophan biosynthesis, chorismate => tryptophan (module M00023, partly present)]
(1) Chorismate => Anthranilate. Chorismate + Ammonia <=> Anthranilate + Pyruvate + H2O (R00985, EC 4.1.3.27). Catalysed by anthranilate synthase component I: OCQ_30860. Alternatively: Chorismate + L-Glutamine <=> Anthranilate + Pyruvate + L-Glutamate (R00986, EC 4.1.3.27). Catalysed by anthranilate synthase component I: OCQ_30860.
(2) Anthranilate => N-(5-Phospho-D-ribosyl)anthranilate. Reaction R01073. No gene is listed for this step.
(3) N-(5-Phospho-D-ribosyl)anthranilate <=> 1-(2-Carboxyphenylamino)-1-deoxy-D-ribulose 5-phosphate (R03509, EC 5.3.1.24). Catalysed by phosphoribosyl isomerase A: OCQ_30920.
(4) 1-(2-Carboxyphenylamino)-1-deoxy-D-ribulose 5-phosphate => Indoleglycerol phosphate. 1-(2-Carboxyphenylamino)-1-deoxy-D-ribulose 5-phosphate <=> Indoleglycerol phosphate + CO2 + H2O (R03508, EC 4.1.1.48). Catalysed by indole-3-glycerol phosphate synthase: OCQ_30840.
(5) Indoleglycerol phosphate => L-Tryptophan. L-Serine + Indoleglycerol phosphate <=> L-Tryptophan + D-Glyceraldehyde 3-phosphate + H2O (R02722, EC 4.2.1.20). Catalysed by tryptophan synthase alpha chain: OCQ_30820; tryptophan synthase beta chain: OCQ_30830.

[Phenylalanine biosynthesis, chorismate => phenylpyruvate => phenylalanine (module M00024, partly present)]
(1) Chorismate <=> Prephenate (R01715, EC 5.4.99.5). Catalysed by chorismate mutase: OCQ_09500, OCQ_25070.
(2) Prephenate => Phenylpyruvate. Prephenate <=> Phenylpyruvate + H2O + CO2 (R01373, EC 4.2.1.51). Catalysed by prephenate dehydratase: OCQ_01930.
(3) Phenylpyruvate => L-Phenylalanine. L-Phenylalanine + 2-Oxoglutarate <=> Phenylpyruvate + L-Glutamate (R00694, EC 2.6.1.9). Catalysed by histidinol-phosphate aminotransferase: OCQ_02550, OCQ_21050, OCQ_30950, OCQ_44230.

[Tyrosine biosynthesis, chorismate => HPP => tyrosine (module M00025, partly present)]
(1) Chorismate => Prephenate. Reaction R01715 (OCQ_09500, OCQ_25070), as in step 1 of module M00024.
(2) Prephenate => 3-(4-Hydroxyphenyl)pyruvate. Prephenate + NAD+ <=> 3-(4-Hydroxyphenyl)pyruvate + CO2 + NADH + H+ (R01728, EC 1.3.1.12). Catalysed by prephenate dehydrogenase: OCQ_02810.
(3) 3-(4-Hydroxyphenyl)pyruvate => L-Tyrosine. L-Tyrosine + 2-Oxoglutarate <=> 3-(4-Hydroxyphenyl)pyruvate + L-Glutamate (R00734, EC 2.6.1.9). Catalysed by histidinol-phosphate aminotransferase: OCQ_02550, OCQ_21050, OCQ_30950, OCQ_44230.

[Isoleucine biosynthesis, pyruvate => 2-oxobutanoate (module M00535, partly present)]
(1) Pyruvate => (R)-2-Methylmalate. Reaction R07399. No gene is listed for this step.
(2) (R)-2-Methylmalate => 2-Methylmaleate. (R)-2-Methylmalate <=> 2-Methylmaleate + H2O (R03896, EC 4.2.1.35). Catalysed by 3-isopropylmalate/(R)-2-methylmalate dehydratase large subunit: OCQ_37780; 3-isopropylmalate/(R)-2-methylmalate dehydratase small subunit: OCQ_37770.
(3) 2-Methylmaleate => D-erythro-3-Methylmalate. 2-Methylmaleate + H2O <=> D-erythro-3-Methylmalate (R03898, EC 4.2.1.35). Catalysed by 3-isopropylmalate/(R)-2-methylmalate dehydratase large subunit: OCQ_37780; 3-isopropylmalate/(R)-2-methylmalate dehydratase small subunit: OCQ_37770.
(4) D-erythro-3-Methylmalate => 2-Oxobutanoate. 2-Oxobutanoate + CO2 + NADH + H+ <=> D-erythro-3-Methylmalate + NAD+ (R00994, EC 1.1.1.85). Catalysed by 3-isopropylmalate dehydrogenase: OCQ_37850.

[Formaldehyde assimilation, ribulose monophosphate pathway (module M00345, partly present)]
(1) D-Ribulose 5-phosphate + Formaldehyde <=> D-arabino-Hex-3-ulose 6-phosphate. Reaction R05338. No gene is listed for this step.
(2) D-arabino-Hex-3-ulose 6-phosphate <=> D-Fructose 6-phosphate. Reaction R05339. No gene is listed for this step.
(3) D-Fructose 6-phosphate <=> D-Fructose 1,6-bisphosphate. ATP + D-Fructose 6-phosphate <=> ADP + D-Fructose 1,6-bisphosphate (R00756, EC 2.7.1.11). Catalysed by ATP-dependent phosphofructokinase / diphosphate-dependent phosphofructokinase: OCQ_37980.
(4) D-Fructose 1,6-bisphosphate <=> D-Glyceraldehyde 3-phosphate. D-Fructose 1,6-bisphosphate <=> Glycerone phosphate + D-Glyceraldehyde 3-phosphate (R01068, EC 4.1.2.13). Catalysed by fructose-bisphosphate aldolase, class I: OCQ_52090; fructose-bisphosphate aldolase, class II: OCQ_47970.

[Further reactions]
* L-Threonine => 2-Oxobutanoate. L-Threonine <=> 2-Oxobutanoate + Ammonia (R00996, EC 4.3.1.19). Catalysed by threonine dehydratase: OCQ_31270.
* L-Methionine => S-Adenosyl-L-methionine. Orthophosphate + Diphosphate + S-Adenosyl-L-methionine <=> ATP + L-Methionine + H2O (R00177, EC 2.5.1.6). Catalysed by S-adenosylmethionine synthetase: OCQ_33410.
* O-Phospho-L-homoserine => L-Threonine. O-Phospho-L-homoserine + H2O <=> L-Threonine + Orthophosphate (R01466, EC 4.2.3.1). Catalysed by threonine synthase: OCQ_13420.
* L-Arogenate => L-Phenylalanine. L-Arogenate <=> L-Phenylalanine + H2O + CO2 (R00691, EC 4.2.1.51). Catalysed by prephenate dehydratase: OCQ_01930.
* L-Serine => O-Acetyl-L-serine. L-Serine + Acetyl-CoA <=> O-Acetyl-L-serine + CoA (R00586, EC 2.3.1.30). Catalysed by serine O-acetyltransferase: OCQ_19000.
* D-Ribose 5-phosphate => 5-Phospho-alpha-D-ribose 1-diphosphate. ATP + D-Ribose 5-phosphate <=> AMP + 5-Phospho-alpha-D-ribose 1-diphosphate (R01049, EC 2.7.6.1). Catalysed by ribose-phosphate pyrophosphokinase: OCQ_10540.
* Pyruvate => Oxaloacetate. ATP + Pyruvate + HCO3- <=> ADP + Orthophosphate + Oxaloacetate (R00344, EC 6.4.1.1). Catalysed by pyruvate carboxylase: OCQ_02980.
* 3-Methyl-2-oxobutanoic acid => alpha-Isopropylmalate. alpha-Isopropylmalate + CoA <=> Acetyl-CoA + 3-Methyl-2-oxobutanoic acid + H2O (R01213, EC 2.3.3.13). Catalysed by 2-isopropylmalate synthase: OCQ_03470.
* alpha-Isopropylmalate => (2R,3S)-3-Isopropylmalate. (2R,3S)-3-Isopropylmalate <=> alpha-Isopropylmalate (R10170, EC 4.2.1.33). Catalysed by 3-isopropylmalate/(R)-2-methylmalate dehydratase large subunit: OCQ_37780; 3-isopropylmalate/(R)-2-methylmalate dehydratase small subunit: OCQ_37770.
* (2R,3S)-3-Isopropylmalate => 4-Methyl-2-oxopentanoate. (2R,3S)-3-Isopropylmalate + NAD+ <=> 4-Methyl-2-oxopentanoate + CO2 + NADH + H+ (R10052, EC 1.1.1.85). Catalysed by 3-isopropylmalate dehydrogenase: OCQ_37850.
* L-Aspartate => L-Asparagine. ATP + L-Aspartate + L-Glutamine + H2O <=> AMP + Diphosphate + L-Asparagine + L-Glutamate (R00578, EC 6.3.5.4). Catalysed by asparagine synthase (glutamine-hydrolysing): OCQ_21500, OCQ_27500.
* L-Glutamate => L-Glutamine. ATP + L-Glutamate + Ammonia <=> ADP + Orthophosphate + L-Glutamine (R00253, EC 6.3.1.2). Catalysed by glutamine synthetase: OCQ_21220, OCQ_21280, OCQ_25150, OCQ_36680.
* L-Glutamine => L-Glutamate. 2 L-Glutamate + NADP+ <=> L-Glutamine + 2-Oxoglutarate + NADPH + H+ (R00114, EC 1.4.1.13). Catalysed by glutamate synthase (NADPH) large chain: OCQ_01700; glutamate synthase (NADPH) small chain: OCQ_01710.
* Glycine <=> L-Serine. 5,10-Methylenetetrahydrofolate + Glycine + H2O <=> Tetrahydrofolate + L-Serine (R00945, EC 2.1.2.1). Catalysed by glycine hydroxymethyltransferase: OCQ_11220.
* L-Serine => Pyruvate. L-Serine <=> Pyruvate + Ammonia (R00220, EC 4.3.1.19). Catalysed by threonine dehydratase: OCQ_31270.
* 2-Oxoglutarate <=> L-Glutamate. L-Alanine + 2-Oxoglutarate <=> Pyruvate + L-Glutamate (R00258, EC 2.6.1.2). Catalysed by alanine-synthesizing transaminase: OCQ_48250.
* (S)-1-Pyrroline-5-carboxylate => L-Proline. L-Proline + NAD+ <=> (S)-1-Pyrroline-5-carboxylate + NADH + H+ (R01248, EC 1.5.1.2). Catalysed by pyrroline-5-carboxylate reductase: OCQ_46510.
* L-Histidinol => L-Histidine. L-Histidinol + 2 NAD+ + H2O <=> L-Histidine + 2 NADH + 2 H+ (R01158, EC 1.1.1.23). Catalysed by histidinol dehydrogenase: OCQ_30960.
* L-Leucine <=> 4-Methyl-2-oxopentanoate. L-Leucine + 2-Oxoglutarate <=> 4-Methyl-2-oxopentanoate + L-Glutamate (R01090, EC 2.6.1.42). Catalysed by branched-chain amino acid aminotransferase: OCQ_21410.

[Modules complete in this genome]
* Valine/isoleucine biosynthesis, pyruvate => valine / 2-oxobutanoate => isoleucine (M00019)
* Serine biosynthesis, glycerate-3P => serine (M00020)
* Cysteine biosynthesis, serine => cysteine (M00021)
* Histidine biosynthesis, PRPP => histidine (M00026)
* Ornithine biosynthesis, glutamate => ornithine (M00028)
* Cysteine biosynthesis, homocysteine + serine => cysteine (M00338)
* Citrate cycle, first carbon oxidation, oxaloacetate => 2-oxoglutarate (M00010)
* Glycolysis, core module involving three-carbon compounds (M00002)
* PRPP biosynthesis, ribose-5P => PRPP (M00005)
* Pentose phosphate pathway, non-oxidative phase, fructose-6P => ribose-5P (M00007)
* Proline biosynthesis, glutamate => proline (M00015)
* Lysine biosynthesis, succinyl-DAP pathway, aspartate => lysine (M00016)
* Methionine biosynthesis, aspartate => homoserine => methionine (M00017)
* Threonine biosynthesis, aspartate => homoserine => threonine (M00018)
* Isoleucine biosynthesis, threonine => 2-oxobutanoate => isoleucine (M00570)
* Leucine biosynthesis, 2-oxoisovalerate => 2-oxoisocaproate (M00432)
* Arginine biosynthesis, ornithine => arginine (M00844)
